Cardiolipin Biosynthesis CL(13:0/a-13:0/14:0/a-15:0) (SMP0196021)

Organism: Homo sapiens
Category: Metabolite Pathway / Metabolic

Reactions among these elements
1. Dihydroxyacetone phosphate + NADH => Glycerol 3-phosphate + NAD; catalysed by Glycerol-3-phosphate dehydrogenase [NAD(+)], cytoplasmic (GPD1)

Proteins
Glycerol-3-phosphate dehydrogenase [NAD(+)], cytoplasmic (GPD1, P21695); 1-Acyl-sn-glycerol-3-phosphate acyltransferase epsilon (AGPAT5, Q9NUQ2); Phosphatidate cytidylyltransferase 2 (CDS2, O95674); CDP-diacylglycerol--glycerol-3-phosphate 3-phosphatidyltransferase, mitochondrial (PGS1, Q32NB8); Phosphatidylglycerophosphatase and protein-tyrosine phosphatase 1 (PTPMT1, Q8WUK0); Cardiolipin synthase (CRLS1, Q9UJA2); Glycerol-3-phosphate acyltransferase

Genes in the diagram
GPAM

Metabolites
Anteisotridecanoyl-CoA; Coenzyme A; Cytidine monophosphate; Cytidine triphosphate; Dihydroxyacetone phosphate; Glycerol 3-phosphate; Hydrogen Ion; NAD; NADH; PG(16:0/16:0); Phosphate; Pyrophosphate; Tridecanoyl-CoA; Water

Summary
Cardiolipin (CL) is an important component of the inner mitochondrial membrane where it constitutes about 20% of the total lipid composition. It is essential for the optimal function of numerous enzymes that are involved in mitochondrial energy metabolism (Wikipedia). Cardiolipin biosynthesis occurs mainly in the mitochondria, but there also exists an alternative synthesis route for CDP-diacylglycerol that takes place in the endoplasmic reticulum. This second route may supplement this pathway. All membrane-localized enzymes are coloured dark green in the image. First, dihydroxyacetone phosphate (or glycerone phosphate) from glycolysis is used by the cytosolic enzyme glycerol-3-phosphate dehydrogenase [NAD(+)] to synthesize sn-glycerol 3-phosphate. Second, the mitochondrial outer membrane enzyme glycerol-3-phosphate acyltransferase esterifies an acyl-group to the sn-1 position of sn-glycerol 3-phosphate to form 1-acyl-sn-glycerol 3-phosphate (lysophosphatidic acid or LPA). Third, the enzyme 1-acyl-sn-glycerol-3-phosphate acyltransferase converts LPA into phosphatidic acid (PA or 1,2-diacyl-sn-glycerol 3-phosphate) by esterifying an acyl-group to the sn-2 position of the glycerol backbone. PA is then transferred to the inner mitochondrial membrane to continue cardiolipin synthesis. Fourth, magnesium-dependent phosphatidate cytidylyltransferase catalyzes the conversion of PA into CDP-diacylglycerol. Fifth, CDP-diacylglycerol--glycerol-3-phosphate 3-phosphatidyltransferase synthesizes phosphatidylglycerophosphate (PGP). Sixth, phosphatidylglycerophosphatase and protein-tyrosine phosphatase dephosphorylates PGP to form phosphatidylglycerol (PG). Last, cardiolipin synthase catalyzes the synthesis of cardiolipin by transferring a phosphatidyl group from a second CDP-diacylglycerol to PG. It requires a divalent metal cation cofactor.

References
PMID 16678169, PMID 21173190, PMID 22409430, PMID 16460752, PMID 24549054, PMID 7772607, PMID 14702039, PMID 17974005